One subsystem of filtered-Reactions.tbl (DriesClose/Validation-PaRMMoSaHN), a genome-scale metabolic model of an organism or community that the file does not name: 3 reactions and 1 gene.

1. UDP-N-acetyl-D-glucosamine 2-epimerase, EC 5.1.3.14
   H2O + UDP-N-acetylglucosamine → UDP + N-Acetyl-D-mannosamine  (cytosol)
   Genes: EGBHEG_24720
   KEGG R00414; MetaNetX MNXR105025

2. UDP-N-acetyl-D-glucosamine 2-epimerase, EC 5.1.3.14
   UDP-N-acetylglucosamine ⇌ UDP-N-acetyl-D-mannosamine  (cytosol)
   Genes: EGBHEG_24720
   MetaNetX MNXR105024

3. N-acetyl-D-mannosamine N-acetylmannosaminohydrolase, EC 5.1.3.14
   H2O + UDP-N-acetyl-D-mannosamine → UDP + N-Acetyl-D-mannosamine  (cytosol)
   Genes: EGBHEG_24720
   MetaNetX MNXR107680

Subsystem: poly(ribitol phosphate) wall teichoic acid biosynthesis I (B. subtilis)